Arginine and proline metabolism in Veillonella rogosae JCM 15642
Subsystem of 1298595.6 (emmamglass/ProbioticsAndWomensHealth), a genome-scale metabolic model of Veillonella rogosae JCM 15642. It holds 26 reactions and 24 genes.
The model file names no subsystems; reactions are grouped by the subsystem or pathway that their identifiers have in BiGG, VMH, KEGG or MetaCyc, so a group may be only a fragment of its pathway.
Gene identifiers with a prefix, such as opr:Ocepr_1794, appear to be sequence matches in KEGG and can belong to other species.

- Creatine + ATP <=> Phosphocreatine + ADP + H+ in the cytosol. ATP:creatine N-phosphotransferase (EC 2.7.3.2), encoded by opr:Ocepr_1794.
- L-Arginine + H+ <=> Agmatine + CO2 in the cytosol. ARGDC (EC 4.1.1.19), encoded by vdn:NCTC11831_01328.
- Creatinine + H2O + H+ <=> N-Methylhydantoin + NH3 in the cytosol. Creatinine iminohydrolase (EC 3.5.4.1, 3.5.4.21), encoded by loki:Lokiarch_40350.
- 2 H2O + ATP + N-Methylhydantoin => N-Carbamoylsarcosine + ADP + Phosphate + 2 H+ in the cytosol. N-Methylimidazolidine-2,4-dione amidohydrolase (ATP-hydrolysing) (EC 3.5.2.14), encoded by msj:MSSAC_2880.
- Ornithine => L-Proline + NH3 in the cytosol. L-Ornithine Ammonia-Lyase (Cyclizing; L-Proline-Forming) (EC 4.3.1.12), encoded by car:cauri_1343.
- NADP + L-Proline <=> 1-Pyrroline-5-carboxylate + NADPH + 2 H+ in the cytosol. 1-pyrroline-5-carboxylate reductase (EC 1.5.1.2), encoded by vdn:NCTC11831_01535 or fpla:A4U99_07255.
- NAD + L-Proline <=> NADH + 2 H+ + 1-Pyrroline-5-carboxylate in the cytosol. 1-pyrroline-5-carboxylate reductase (EC 1.5.1.2), encoded by vdn:NCTC11831_01535 or fpla:A4U99_07255.
- (2S,4R)-2-amino-4-hydroxypentanedioate + 2-Oxoglutarate <=> (2R)-2-hydroxy-4-oxopentanedioate + L-Glutamate in the cytosol. L-erythro-4-Hydroxyglutamate:2-oxoglutarate aminotransferase (EC 2.6.1.1, 2.6.1.23), encoded by vpr:Vpar_0075.
- ATP + L-Glutamate <=> L-Glutamyl 5-phosphate + ADP in the cytosol. ATP-L-glutamate 5-phosphotransferase (EC 2.7.2.11), encoded by vdn:NCTC11831_01138.
- NADPH + H+ + L-Glutamyl 5-phosphate => L-Glutamate5-semialdehyde + NADP + Phosphate in the cytosol. Glutamate-5-Semialdehyde Dehydrogenase, Glyoxysome (EC 1.2.1.41), encoded by vdn:NCTC11831_01137.
- N-Acetylornithine + 2-Oxoglutarate <=> L-Glutamate + 2-Acetamido-5-oxopentanoate in the cytosol. 2-N-acetyl-L-ornithine:2-oxoglutarate 5-aminotransferase (EC 2.6.1.11), encoded by vdn:NCTC11831_00517.
- NADPH + H+ + n-acetylglutamyl-phosphate <=> 2-Acetamido-5-oxopentanoate + NADP + Phosphate in the cytosol. N-Acetyl-G-Glutamyl-Phosphate Reductase, Irreversible, Mitochondrial (EC 1.2.1.38), encoded by vdn:NCTC11831_00515.
- N4-Acetylaminobutanal + H2O + NAD <=> 4-Acetamidobutanoate + NADH + 2 H+ in the cytosol. N4-Acetylaminobutanal:NAD+ oxidoreductase (EC 1.2.1.3), encoded by vdn:NCTC11831_01493.
- 4-Aminobutanal + H2O + NADP <=> GABA + NADPH + 2 H+ in the cytosol. 4-Aminobutyraldehyde:NAD+ oxidoreductase (EC 1.2.1.3), encoded by vdn:NCTC11831_01493.
- H2O + NAD + 4-Aminobutanal <=> NADH + 2 H+ + GABA in the cytosol. 1-pyrroline dehydrogenase (EC 1.2.1.-, 1.2.1.19, 1.2.1.3), encoded by vdn:NCTC11831_01493.
- Urea + ATP + H2CO3 <=> ADP + Phosphate + H+ + Allophanate in the cytosol. Urea:carbon-dioxide ligase (ADP-forming) (EC 6.3.4.6), encoded by htq:FRZ44_19050.
- Allophanate + H2O + 3 H+ => 2 CO2 + 2 NH3 in the cytosol. Urea-1-carboxylate amidohydrolase (EC 3.5.1.54), encoded by rru:Rru_A1505.
- gamma-L-Glutamylputrescine + H2O + O2 => gamma-glutamyl-gamma-butyraldehyde + NH3 + H2O2 in the cytosol. rxn05124 (EC 1.4.3.-, 1.4.3.M3), encoded by bac:BamMC406_5161.
- 4-Guanidinobutanamide + H2O => 4-Guanidinobutanoate + NH3 in the cytosol. 4-Guanidinobutanamide amidohydrolase (EC 3.5.1.4), encoded by lagg:B0E33_10030 or vei:Veis_0353 or paeq:R50912_07745.
- Ornithine + Carbamoylphosphate => Phosphate + H+ + Citrulline in the cytosol. Carbamoyl-phosphate:L-ornithine carbamoyltransferase (EC 2.1.3.3), encoded by vdn:NCTC11831_00514.
- Ornithine + H+ => Putrescine + CO2 in the cytosol. Ornithine Decarboxylase (EC 4.1.1.17), encoded by vdn:NCTC11831_01429.
- N-Acetyl-L-glutamate + ATP <=> n-acetylglutamyl-phosphate + ADP in the cytosol. ACETYLGLUTKIN-RXN (EC 2.7.2.8), encoded by vpr:Vpar_1306.
- 4-Hydroxy-2-oxoglutarate + D-Aspartate <=> 4-Hydroxy-L-glutamate + Oxaloacetate in the cytosol. D-Aspartate:2-oxoglutarate aminotransferase (EC 2.6.1.21), encoded by vdn:NCTC11831_00408.
- trans-4-Hydroxy-L-proline + NAD <=> 3-Hydroxy-L-1-pyrroline-5-carboxylate + NADH + 2 H+ in the cytosol. HPROa (EC 1.5.1.2), encoded by vdn:NCTC11831_01535 or fpla:A4U99_07255.
- NADP + trans-4-Hydroxy-L-proline <=> NADPH + 2 H+ + 3-Hydroxy-L-1-pyrroline-5-carboxylate in the cytosol. L-hydroxyproline dehydrogenase (NADP) (EC 1.5.1.2), encoded by vdn:NCTC11831_01535 or fpla:A4U99_07255.
- Carbamoylphosphate + N-Acetylornithine => N-Acetyl-L-citrulline + Phosphate + H+ in the cytosol. carbamoyl-phosphate:N2-acetyl-L-ornithine carbamoyltransferase (EC 2.1.3.9), encoded by bpj:B2904_orf2101.